Cardiolipin Biosynthesis CL(18:1(9Z)/20:5(5Z,8Z,11Z,14Z,17Z)/18:2(9Z,12Z)/20:3(11Z,14Z,17Z)) (SMP0215793, PW217486)

Organism: Homo sapiens
Category: Metabolite Pathway / Metabolic

Summary
Cardiolipin (CL) is an important component of the inner mitochondrial membrane where it constitutes about 20% of the total lipid composition. It is essential for the optimal function of numerous enzymes that are involved in mitochondrial energy metabolism (Wikipedia). Cardiolipin biosynthesis occurs mainly in the mitochondria, but there also exists an alternative synthesis route for CDP-diacylglycerol that takes place in the endoplasmic reticulum. This second route may supplement this pathway. All membrane-localized enzymes are coloured dark green in the image. First, dihydroxyacetone phosphate (or glycerone phosphate) from glycolysis is used by the cytosolic enzyme glycerol-3-phosphate dehydrogenase [NAD(+)] to synthesize sn-glycerol 3-phosphate. Second, the mitochondrial outer membrane enzyme glycerol-3-phosphate acyltransferase esterifies an acyl-group to the sn-1 position of sn-glycerol 3-phosphate to form 1-acyl-sn-glycerol 3-phosphate (lysophosphatidic acid or LPA). Third, the enzyme 1-acyl-sn-glycerol-3-phosphate acyltransferase converts LPA into phosphatidic acid (PA or 1,2-diacyl-sn-glycerol 3-phosphate) by esterifying an acyl-group to the sn-2 position of the glycerol backbone. PA is then transferred to the inner mitochondrial membrane to continue cardiolipin synthesis. Fourth, magnesium-dependent phosphatidate cytidylyltransferase catalyzes the conversion of PA into CDP-diacylglycerol. Fifth, CDP-diacylglycerol--glycerol-3-phosphate 3-phosphatidyltransferase synthesizes phosphatidylglycerophosphate (PGP). Sixth, phosphatidylglycerophosphatase and protein-tyrosine phosphatase dephosphorylates PGP to form phosphatidylglycerol (PG). Last, cardiolipin synthase catalyzes the synthesis of cardiolipin by transferring a phosphatidyl group from a second CDP-diacylglycerol to PG. It requires a divalent metal cation cofactor.

Reactions among these elements
1. Dihydroxyacetone phosphate + NADH => Glycerol 3-phosphate + NAD; catalyst: Glycerol-3-phosphate dehydrogenase [NAD(+)], cytoplasmic (GPD1)
2. CDP-DG(18:1(9Z)/20:5(5Z,8Z,11Z,14Z,17Z)) + Glycerol 3-phosphate => PGP(18:1(9Z)/20:5(5Z,8Z,11Z,14Z,17Z)) + Cytidine monophosphate; catalyst: CDP-diacylglycerol--glycerol-3-phosphate 3-phosphatidyltransferase, mitochondrial
3. Oleoyl-CoA + Glycerol 3-phosphate => Coenzyme A + LysoPA(18:1(9Z)/0:0); catalyst: Glycerol-3-phosphate acyltransferase (GPAM), glycerol-3-phosphate acyltransferase
4. LysoPA(18:1(9Z)/0:0) + Eicosapentaenoyl-CoA => Coenzyme A + PA(18:1(9Z)/20:5(5Z,8Z,11Z,14Z,17Z)); catalyst: 1-Acyl-sn-glycerol-3-phosphate acyltransferase epsilon

Proteins
Glycerol-3-phosphate dehydrogenase [NAD(+)], cytoplasmic (GPD1, P21695); 1-Acyl-sn-glycerol-3-phosphate acyltransferase epsilon (AGPAT5, Q9NUQ2); Phosphatidate cytidylyltransferase 2 (CDS2, O95674); CDP-diacylglycerol--glycerol-3-phosphate 3-phosphatidyltransferase, mitochondrial (PGS1, Q32NB8); Phosphatidylglycerophosphatase and protein-tyrosine phosphatase 1 (PTPMT1, Q8WUK0); Cardiolipin synthase (CRLS1, Q9UJA2); Glycerol-3-phosphate acyltransferase

Genes in the diagram
GPAM

Metabolites
CDP-DG(18:1(9Z)/20:5(5Z,8Z,11Z,14Z,17Z)); Coenzyme A; Cytidine monophosphate; Cytidine triphosphate; Dihydroxyacetone phosphate; Eicosapentaenoyl-CoA; Glycerol 3-phosphate; Hydrogen Ion; LysoPA(18:1(9Z)/0:0); NAD; NADH; Oleoyl-CoA; PA(18:1(9Z)/20:5(5Z,8Z,11Z,14Z,17Z)); PG(16:0/16:0); PGP(18:1(9Z)/20:5(5Z,8Z,11Z,14Z,17Z)); Phosphate; Pyrophosphate; Water

References
PMID 16678169, PMID 21173190, PMID 22409430, PMID 18238778, PMID 24549054, PMID 7772607, PMID 14702039, PMID 17974005